v4.1.2 (JBiaggi/GECKO): Reactions with no subsystem (part 3 of 10)
Organism: Yarrowia lipolytica
1998 reactions and 838 genes.

366. 3-hydroxyacyl-CoA dehydrogenase (3-oxo-cis-dodec-5-enoyl-CoA) (y002279), EC 1.1.1.n12, 4.2.1.119
   0.375386 prot_F2Z6I5 [cytoplasm] + NAD [peroxisome] + (R)-3-hydroxy-cis-dodec-5-enoyl-CoA [peroxisome] => H+ [peroxisome] + NADH [peroxisome] + 3-oxo-cis-dodec-5-enoyl-CoA [peroxisome]
   Genes: YALI0E15378g
   Evidence: PMID 12697341
   Note: Reaction included due to bidirectional BLAST with S. cerevisiae gene, added by getModelFromHomology

367. 2-enoyl-CoA hydratase (3-hydroxy-cis-octadec-9-enoyl-CoA) (y002263), EC 1.1.1.n12, 4.2.1.119
   0.375386 prot_F2Z6I5 [cytoplasm] + H2O [peroxisome] + trans-2,cis-9-octadecadienoyl-CoA [peroxisome] => (R)-3-hydroxy-cis-octadec-9-enoyl-CoA [peroxisome]
   Genes: YALI0E15378g
   Evidence: PMID 12697341
   Note: Reaction included due to bidirectional BLAST with S. cerevisiae gene, added by getModelFromHomology

368. 3-hydroxyacyl-CoA dehydrogenase (3-oxo-cis-octadec-9-enoyl-CoA) (y002280), EC 1.1.1.n12, 4.2.1.119
   0.375386 prot_F2Z6I5 [cytoplasm] + NAD [peroxisome] + (R)-3-hydroxy-cis-octadec-9-enoyl-CoA [peroxisome] => H+ [peroxisome] + NADH [peroxisome] + 3-oxo-cis-octadec-9-enoyl-CoA [peroxisome]
   Genes: YALI0E15378g
   Evidence: PMID 12697341
   Note: Reaction included due to bidirectional BLAST with S. cerevisiae gene, added by getModelFromHomology

369. 2-enoyl-CoA hydratase (3-hydroxy-cis-hexadec-7-enoyl-CoA) (y002264), EC 1.1.1.n12, 4.2.1.119
   0.375386 prot_F2Z6I5 [cytoplasm] + H2O [peroxisome] + trans-2,cis-7-hexadecadienoyl-CoA [peroxisome] => (R)-3-hydroxy-cis-hexadec-7-enoyl-CoA [peroxisome]
   Genes: YALI0E15378g
   Evidence: PMID 12697341
   Note: Reaction included due to bidirectional BLAST with S. cerevisiae gene, added by getModelFromHomology

370. 3-hydroxyacyl-CoA dehydrogenase (3-oxo-cis-hexadec-7-enoyl-CoA) (y002281), EC 1.1.1.n12, 4.2.1.119
   0.375386 prot_F2Z6I5 [cytoplasm] + NAD [peroxisome] + (R)-3-hydroxy-cis-hexadec-7-enoyl-CoA [peroxisome] => H+ [peroxisome] + NADH [peroxisome] + 3-oxo-cis-hexadec-7-enoyl-CoA [peroxisome]
   Genes: YALI0E15378g
   Evidence: PMID 12697341
   Note: Reaction included due to bidirectional BLAST with S. cerevisiae gene, added by getModelFromHomology

371. 2-enoyl-CoA hydratase (3-hydroxy-cis-tetradec-5-enoyl-CoA) (y002265), EC 1.1.1.n12, 4.2.1.119
   0.375386 prot_F2Z6I5 [cytoplasm] + H2O [peroxisome] + trans-2,cis-5-tetradecadienoyl-CoA [peroxisome] => (R)-3-hydroxy-cis-tetradec-5-enoyl-CoA [peroxisome]
   Genes: YALI0E15378g
   Evidence: PMID 12697341
   Note: Reaction included due to bidirectional BLAST with S. cerevisiae gene, added by getModelFromHomology

372. 3-hydroxyacyl-CoA dehydrogenase (3-oxo-cis-tetradec-5-enoyl-CoA) (y002282), EC 1.1.1.n12, 4.2.1.119
   0.375386 prot_F2Z6I5 [cytoplasm] + NAD [peroxisome] + (R)-3-hydroxy-cis-tetradec-5-enoyl-CoA [peroxisome] => H+ [peroxisome] + NADH [peroxisome] + 3-oxo-cis-tetradec-5-enoyl-CoA [peroxisome]
   Genes: YALI0E15378g
   Evidence: PMID 12697341
   Note: Reaction included due to bidirectional BLAST with S. cerevisiae gene, added by getModelFromHomology

373. usage_prot_F2Z6J3
   => prot_F2Z6J3  (cytoplasm)
   Genes: YALI0F01320g

374. usage_prot_F2Z6J4
   => prot_F2Z6J4  (cytoplasm)
   Genes: YALI0A09042g

375. usage_prot_O74932
   => prot_O74932  (cytoplasm)
   Genes: YALI0E14685g

376. usage_prot_O74934
   prot_pool => prot_O74934  (cytoplasm)
   Genes: YALI0E32835g

377. usage_prot_O74935
   => prot_O74935  (cytoplasm)
   Genes: YALI0F10857g

378. usage_prot_O74936
   => prot_O74936  (cytoplasm)
   Genes: YALI0D24750g

379. usage_prot_P18120
   prot_pool => prot_P18120  (cytoplasm)
   Genes: YALI0C00407g

380. usage_prot_P29407
   => prot_P29407  (cytoplasm)
   Genes: YALI0D12400g

381. usage_prot_P30614
   => prot_P30614  (cytoplasm)
   Genes: YALI0F09185g

382. usage_prot_P34229
   => prot_P34229  (cytoplasm)
   Genes: YALI0B15059g

383. usage_prot_P38997
   => prot_P38997  (cytoplasm)
   Genes: YALI0B15444g

384. usage_prot_P41555
   => prot_P41555  (cytoplasm)
   Genes: YALI0C16885g

385. usage_prot_P41923
   => prot_P41923  (cytoplasm)
   Genes: YALI0F21527g

386. usage_prot_P41943
   => prot_P41943  (cytoplasm)
   Genes: YALI0C23617g

387. usage_prot_P59680
   => prot_P59680  (cytoplasm)
   Genes: YALI0D16357g

388. usage_prot_Q05493
   => prot_Q05493  (cytoplasm)
   Genes: YALI0E18568g

389. usage_prot_Q12725
   => prot_Q12725  (cytoplasm)
   Genes: YALI0F05390g

390. usage_prot_Q12726
   => prot_Q12726  (cytoplasm)
   Genes: YALI0F31075g

391. usage_prot_Q6BZP5
   => prot_Q6BZP5  (cytoplasm)
   Genes: YALI0F31999g

392. usage_prot_Q6BZQ3
   => prot_Q6BZQ3  (cytoplasm)
   Genes: YALI0F31735g

393. usage_prot_Q6BZS4
   => prot_Q6BZS4  (cytoplasm)
   Genes: YALI0F31273g

394. usage_prot_Q6BZT7
   => prot_Q6BZT7  (cytoplasm)
   Genes: YALI0F30987g

395. usage_prot_Q6BZU4
   prot_pool => prot_Q6BZU4  (cytoplasm)
   Genes: YALI0F30833g

396. usage_prot_Q6BZU5
   prot_pool => prot_Q6BZU5  (cytoplasm)
   Genes: YALI0F30811g

397. D-arabinose 1-dehydrogenase (NAD) (y000320), EC 1.1.1.116
   0.0813353 prot_Q6BZU5 + D-arabinose + NAD => D-arabinono-1,4-lactone + H+ + NADH  (cytoplasm)
   Genes: YALI0F30811g
   Evidence: PMID 17097644
   Note: Reaction included due to orthology and bidirectional BLAST with S. cerevisiae gene, added by getModelFromHomology

398. D-arabinono-1,4-lactone oxidase (y000319), EC 1.1.3.37
   0.782828 prot_Q6CG88 + D-arabinono-1,4-lactone + oxygen => dehydro-D-arabinono-1,4-lactone + hydrogen peroxide  (cytoplasm)
   Genes: YALI0A21263g
   Evidence: PMID 10508108
   Note: Reaction included due to orthology and bidirectional BLAST with S. cerevisiae gene, added by getModelFromHomology

399. D-arabinono-1,4-lactone oxidase (reversible) (y000319_REV), EC 1.1.3.37
   3.23234 prot_Q6CG88 + dehydro-D-arabinono-1,4-lactone + hydrogen peroxide => D-arabinono-1,4-lactone + oxygen  (cytoplasm)
   Genes: YALI0A21263g
   Evidence: PMID 10508108
   Note: Reaction included due to orthology and bidirectional BLAST with S. cerevisiae gene, added by getModelFromHomology

400. usage_prot_Q6BZU8
   => prot_Q6BZU8  (cytoplasm)
   Genes: YALI0F30745g

401. usage_prot_Q6BZV1
   => prot_Q6BZV1  (cytoplasm)
   Genes: YALI0F30679g

402. usage_prot_Q6BZV6
   prot_pool => prot_Q6BZV6  (cytoplasm)
   Genes: YALI0F30569g

403. usage_prot_Q6BZW0
   => prot_Q6BZW0  (cytoplasm)
   Genes: YALI0F30481g

404. usage_prot_Q6BZW6
   => prot_Q6BZW6  (cytoplasm)
   Genes: YALI0F30349g

405. usage_prot_Q6BZX6
   => prot_Q6BZX6  (cytoplasm)
   Genes: YALI0F30129g

406. usage_prot_Q6BZX9
   => prot_Q6BZX9  (cytoplasm)
   Genes: YALI0F30063g

407. usage_prot_Q6BZY1
   => prot_Q6BZY1  (cytoplasm)
   Genes: YALI0F30019g

408. usage_prot_Q6BZY3
   prot_pool => prot_Q6BZY3  (cytoplasm)
   Genes: YALI0F29975g

409. usage_prot_Q6BZY8
   => prot_Q6BZY8  (cytoplasm)
   Genes: YALI0F29843g

410. usage_prot_Q6BZZ9
   => prot_Q6BZZ9  (cytoplasm)
   Genes: YALI0F29337g

411. usage_prot_Q6C009
   => prot_Q6C009  (cytoplasm)
   Genes: YALI0F28765g

412. usage_prot_Q6C012
   => prot_Q6C012  (cytoplasm)
   Genes: YALI0F28655g

413. usage_prot_Q6C025
   prot_pool => prot_Q6C025  (cytoplasm)
   Genes: YALI0F28369g

414. usage_prot_Q6C031
   prot_pool => prot_Q6C031  (cytoplasm)
   Genes: YALI0F28193g

415. usage_prot_Q6C045
   => prot_Q6C045  (cytoplasm)
   Genes: YALI0F27885g

416. usage_prot_Q6C055
   prot_pool => prot_Q6C055  (cytoplasm)
   Genes: YALI0F27665g

417. usage_prot_Q6C071
   => prot_Q6C071  (cytoplasm)
   Genes: YALI0F27313g

418. usage_prot_Q6C074
   => prot_Q6C074  (cytoplasm)
   Genes: YALI0F27247g

419. usage_prot_Q6C090
   prot_pool => prot_Q6C090  (cytoplasm)
   Genes: YALI0F26785g

420. 5'-nucleotidase (GMP) (y001619)
   0.480847 prot_Q6C090 + GMP + H2O => guanosine + phosphate  (cytoplasm)
   Genes: YALI0F26785g
   Evidence: PMID 23670538
   Note: Reaction included due to orthology with S. cerevisiae gene, added by getModelFromHomology

421. lysoPA phosphatase, cytoplasm (y103240)
   1-acyl-sn-glycerol 3-phosphate + 0.0105005 prot_Q6C090 + H2O => 1-monoglyceride + phosphate  (cytoplasm)
   Genes: YALI0F26785g
   Evidence: PMID 22345606
   Note: Reaction included due to bidirectional BLAST with S. cerevisiae gene, collapsed lipid metabolism

422. usage_prot_Q6C097
   => prot_Q6C097  (cytoplasm)
   Genes: YALI0F26609g

423. usage_prot_Q6C098
   => prot_Q6C098  (cytoplasm)
   Genes: YALI0F26587g

424. usage_prot_Q6C0A1
   => prot_Q6C0A1  (cytoplasm)
   Genes: YALI0F26521g

425. usage_prot_Q6C0A4
   prot_pool => prot_Q6C0A4  (cytoplasm)
   Genes: YALI0F26455g

426. usage_prot_Q6C0A5
   prot_pool => prot_Q6C0A5  (cytoplasm)
   Genes: YALI0F26433g

427. usage_prot_Q6C0B0
   => prot_Q6C0B0  (cytoplasm)
   Genes: YALI0F26323g

428. usage_prot_Q6C0B4
   => prot_Q6C0B4  (cytoplasm)
   Genes: YALI0F26191g

429. usage_prot_Q6C0B7
   => prot_Q6C0B7  (cytoplasm)
   Genes: YALI0F26125g

430. usage_prot_Q6C0C8
   => prot_Q6C0C8  (cytoplasm)
   Genes: YALI0F25817g

431. usage_prot_Q6C0C9
   prot_pool => prot_Q6C0C9  (cytoplasm)
   Genes: YALI0F25795g

432. usage_prot_Q6C0D6
   prot_pool => prot_Q6C0D6  (cytoplasm)
   Genes: YALI0F25641g

433. usage_prot_Q6C0G0
   => prot_Q6C0G0  (cytoplasm)
   Genes: YALI0F25047g

434. usage_prot_Q6C0G5
   => prot_Q6C0G5  (cytoplasm)
   Genes: YALI0F24937g

435. usage_prot_Q6C0G7
   => prot_Q6C0G7  (cytoplasm)
   Genes: YALI0F24893g

436. usage_prot_Q6C0H4
   => prot_Q6C0H4  (cytoplasm)
   Genes: YALI0F24673g

437. usage_prot_Q6C0I1
   prot_pool => prot_Q6C0I1  (cytoplasm)
   Genes: YALI0F24475g

438. usage_prot_Q6C0K3
   => prot_Q6C0K3  (cytoplasm)
   Genes: YALI0F23947g

439. usage_prot_Q6C0K5
   => prot_Q6C0K5  (cytoplasm)
   Genes: YALI0F23903g

440. usage_prot_Q6C0K8
   => prot_Q6C0K8  (cytoplasm)
   Genes: YALI0F23837g

441. usage_prot_Q6C0L1
   => prot_Q6C0L1  (cytoplasm)
   Genes: YALI0F23749g

442. usage_prot_Q6C0L2
   prot_pool => prot_Q6C0L2  (cytoplasm)
   Genes: YALI0F23727g

443. usage_prot_Q6C0L8
   => prot_Q6C0L8  (cytoplasm)
   Genes: YALI0F23573g

444. usage_prot_Q6C0M3
   => prot_Q6C0M3  (cytoplasm)
   Genes: YALI0F23463g

445. usage_prot_Q6C0M4
   => prot_Q6C0M4  (cytoplasm)
   Genes: YALI0F23441g

446. usage_prot_Q6C0N2
   => prot_Q6C0N2  (cytoplasm)
   Genes: YALI0F23243g

447. usage_prot_Q6C0N3
   => prot_Q6C0N3  (cytoplasm)
   Genes: YALI0F23221g

448. usage_prot_Q6C0P5
   prot_pool => prot_Q6C0P5  (cytoplasm)
   Genes: YALI0F22825g

449. taurine dioxygenase (y001029), EC 1.14.11.-
   0.166016 prot_Q6C0P5 + 2-oxoglutarate + oxygen + taurine => aminoacetaldehyde + CO2 + H+ + succinate + sulphite  (cytoplasm)
   Genes: YALI0F22825g
   Evidence: PMID 10482536
   Note: Reaction included due to orthology and bidirectional BLAST with S. cerevisiae gene, added by getModelFromHomology

450. succinate transport (y001264)
   phosphate [mitochondrion] + succinate [cytoplasm] => phosphate [cytoplasm] + succinate [mitochondrion]
   Note: Reaction included due to orthology and bidirectional BLAST with S. cerevisiae gene, added by getModelFromHomology

451. succinate-fumarate transport (y001265)
   fumarate [mitochondrion] + succinate [cytoplasm] => fumarate [cytoplasm] + succinate [mitochondrion]
   Evidence: PMID 9395087
   Note: Reaction included due to orthology and bidirectional BLAST with S. cerevisiae gene, added by getModelFromHomology

452. formate transport (reversible) (y001796_REV)
   fumarate [cytoplasm] => fumarate [extracellular]
   Note: Modeling reaction required for intercellular transport, gene unknown

453. formate transport (y001796)
   fumarate [extracellular] => fumarate [cytoplasm]
   Note: Modeling reaction required for intercellular transport, gene unknown

454. fumarate(2-) exchange (y001798_EXP_1)
   0.938748 prot_Q6C3Q6 [cytoplasm] + fumarate [extracellular] =>
   Genes: YALI0E32901g
   Note: Modeling reaction

455. fumarate(2-) exchange (y001798_EXP_2)
   0.297269 prot_Q6CBU1 [cytoplasm] + fumarate [extracellular] =>
   Genes: YALI0C15488g
   Note: Modeling reaction

456. succinate transport (reversible) (y002057_REV)
   succinate [cytoplasm] => succinate [extracellular]
   Note: Modeling reaction required for intercellular transport, gene unknown

457. succinate transport (y002057)
   succinate [extracellular] => succinate [cytoplasm]
   Note: Modeling reaction required for intercellular transport, gene unknown

458. sulfite transport (y001267)
   sulphite [cytoplasm] => sulphite [extracellular]
   Evidence: PMID 10870099
   Note: Reaction included due to orthology with S. cerevisiae gene, added by getModelFromHomology

459. usage_prot_Q6C0P7
   => prot_Q6C0P7  (cytoplasm)
   Genes: YALI0F22781g

460. usage_prot_Q6C0Q5
   => prot_Q6C0Q5  (cytoplasm)
   Genes: YALI0F22605g

461. usage_prot_Q6C0Q9
   => prot_Q6C0Q9  (cytoplasm)
   Genes: YALI0F22517g

462. usage_prot_Q6C0S5
   => prot_Q6C0S5  (cytoplasm)
   Genes: YALI0F22121g

463. usage_prot_Q6C0U0
   => prot_Q6C0U0  (cytoplasm)
   Genes: YALI0F21791g

464. usage_prot_Q6C0W3
   => prot_Q6C0W3  (cytoplasm)
   Genes: YALI0F21219g

465. glutathione peroxidase, mitochondria (y000484)
   1.15137 prot_Q6C0W3 [cytoplasm] + 2 glutathione [mitochondrion] + hydrogen peroxide [mitochondrion] => glutathione disulfide [mitochondrion] + 2 H2O [mitochondrion]
   Genes: YALI0F21219g
   Evidence: PMID 12138088
   Note: Reaction included due to orthology with S. cerevisiae gene, added by getModelFromHomology

466. glutathione peroxidase, mitochondria (reversible) (y000484_REV)
   0.381613 prot_Q6C0W3 [cytoplasm] + glutathione disulfide [mitochondrion] + 2 H2O [mitochondrion] => 2 glutathione [mitochondrion] + hydrogen peroxide [mitochondrion]
   Genes: YALI0F21219g
   Evidence: PMID 12138088
   Note: Reaction included due to orthology with S. cerevisiae gene, added by getModelFromHomology

467. usage_prot_Q6C0W4
   prot_pool => prot_Q6C0W4  (cytoplasm)
   Genes: YALI0F21197g

468. usage_prot_Q6C0W8
   prot_pool => prot_Q6C0W8  (cytoplasm)
   Genes: YALI0F21109g

469. usage_prot_Q6C0X8
   prot_pool => prot_Q6C0X8  (cytoplasm)
   Genes: YALI0F20900g

470. usage_prot_Q6C0Y3
   => prot_Q6C0Y3  (cytoplasm)
   Genes: YALI0F20790g

471. usage_prot_Q6C0Y7
   => prot_Q6C0Y7  (cytoplasm)
   Genes: YALI0F20702g

472. usage_prot_Q6C0Z3
   => prot_Q6C0Z3  (cytoplasm)
   Genes: YALI0F20570g

473. usage_prot_Q6C0Z6
   => prot_Q6C0Z6  (cytoplasm)
   Genes: YALI0F20504g

474. usage_prot_Q6C104
   prot_pool => prot_Q6C104  (cytoplasm)
   Genes: YALI0F20328g

475. usage_prot_Q6C105
   => prot_Q6C105  (cytoplasm)
   Genes: YALI0F20306g

476. usage_prot_Q6C107
   prot_pool => prot_Q6C107  (cytoplasm)
   Genes: YALI0F20262g

477. usage_prot_Q6C109
   => prot_Q6C109  (cytoplasm)
   Genes: YALI0F20218g

478. usage_prot_Q6C120
   => prot_Q6C120  (cytoplasm)
   Genes: YALI0F19910g

479. usage_prot_Q6C122
   prot_pool => prot_Q6C122  (cytoplasm)
   Genes: YALI0F19866g

480. usage_prot_Q6C137
   prot_pool => prot_Q6C137  (cytoplasm)
   Genes: YALI0F19536g

481. usage_prot_Q6C138
   => prot_Q6C138  (cytoplasm)
   Genes: YALI0F19514g

482. 1-acyl-sn-gylcerol-3-phosphate acyltransferase (y000008_EXP_2), EC 2.3.1.51
   acyl-CoA [endoplasmic reticulum membrane] + 1-acyl-sn-glycerol 3-phosphate [endoplasmic reticulum membrane] + 0.48651 prot_Q6C138 [cytoplasm] => phosphatidate [endoplasmic reticulum membrane] + CoA [endoplasmic reticulum membrane]
   Genes: YALI0F19514g
   Note: Reaction included due to bidirectional BLAST with S. cerevisiae gene, collapsed lipid metabolism

483. usage_prot_Q6C140
   => prot_Q6C140  (cytoplasm)
   Genes: YALI0F19470g

484. usage_prot_Q6C141
   => prot_Q6C141  (cytoplasm)
   Genes: YALI0F19448g

485. usage_prot_Q6C152
   prot_pool => prot_Q6C152  (cytoplasm)
   Genes: YALI0F19184g

486. usage_prot_Q6C158
   => prot_Q6C158  (cytoplasm)
   Genes: YALI0F19052g

487. usage_prot_Q6C177
   => prot_Q6C177  (cytoplasm)
   Genes: YALI0F18590g

488. usage_prot_Q6C181
   => prot_Q6C181  (cytoplasm)
   Genes: YALI0F18502g

489. usage_prot_Q6C194
   => prot_Q6C194  (cytoplasm)
   Genes: YALI0F18216g

490. usage_prot_Q6C1A3
   => prot_Q6C1A3  (cytoplasm)
   Genes: YALI0F17996g

491. usage_prot_Q6C1A9
   => prot_Q6C1A9  (cytoplasm)
   Genes: YALI0F17820g

492. usage_prot_Q6C1B7
   => prot_Q6C1B7  (cytoplasm)
   Genes: YALI0F17644g

493. usage_prot_Q6C1E0
   => prot_Q6C1E0  (cytoplasm)
   Genes: YALI0F17138g

494. usage_prot_Q6C1F0
   prot_pool => prot_Q6C1F0  (cytoplasm)
   Genes: YALI0F16896g

495. usage_prot_Q6C1F3
   => prot_Q6C1F3  (cytoplasm)
   Genes: YALI0F16819g

496. usage_prot_Q6C1F6
   => prot_Q6C1F6  (cytoplasm)
   Genes: YALI0F16709g

497. usage_prot_Q6C1G6
   => prot_Q6C1G6  (cytoplasm)
   Genes: YALI0F16423g

498. usage_prot_Q6C1H2
   => prot_Q6C1H2  (cytoplasm)
   Genes: YALI0F16291g

499. usage_prot_Q6C1H3
   prot_pool => prot_Q6C1H3  (cytoplasm)
   Genes: YALI0F16225g

500. usage_prot_Q6C1H5
   => prot_Q6C1H5  (cytoplasm)
   Genes: YALI0F16181g

501. usage_prot_Q6C1I4
   prot_pool => prot_Q6C1I4  (cytoplasm)
   Genes: YALI0F15983g

502. usage_prot_Q6C1K0
   => prot_Q6C1K0  (cytoplasm)
   Genes: YALI0F15631g

503. usage_prot_Q6C1K2
   => prot_Q6C1K2  (cytoplasm)
   Genes: YALI0F15587g

504. usage_prot_Q6C1K5
   => prot_Q6C1K5  (cytoplasm)
   Genes: YALI0F15433g

505. usage_prot_Q6C1K9
   => prot_Q6C1K9  (cytoplasm)
   Genes: YALI0F15345g

506. usage_prot_Q6C1N6
   => prot_Q6C1N6  (cytoplasm)
   Genes: YALI0F14729g

507. usage_prot_Q6C1Q9
   => prot_Q6C1Q9  (cytoplasm)
   Genes: YALI0F14223g

508. usage_prot_Q6C1R8
   => prot_Q6C1R8  (cytoplasm)
   Genes: YALI0F14025g

509. usage_prot_Q6C1S2
   prot_pool => prot_Q6C1S2  (cytoplasm)
   Genes: YALI0F13937g

510. usage_prot_Q6C1T4
   => prot_Q6C1T4  (cytoplasm)
   Genes: YALI0F13541g

511. usage_prot_Q6C1T8
   => prot_Q6C1T8  (cytoplasm)
   Genes: YALI0F13453g

512. usage_prot_Q6C1V3
   prot_pool => prot_Q6C1V3  (cytoplasm)
   Genes: YALI0F13145g

513. usage_prot_Q6C1W2
   prot_pool => prot_Q6C1W2  (cytoplasm)
   Genes: YALI0F12925g

514. usage_prot_Q6C1X0
   prot_pool => prot_Q6C1X0  (cytoplasm)
   Genes: YALI0F12749g

515. ceramide-1 hydroxylase (24C) (y000260), EC 1.-.-.-
   0.0126685 prot_Q6C1X0 [cytoplasm] + ceramide-1 (C24) [endoplasmic reticulum] + H+ [endoplasmic reticulum] + NADPH [endoplasmic reticulum] + oxygen [endoplasmic reticulum] => ceramide-2' (C24) [endoplasmic reticulum] + H2O [endoplasmic reticulum] + NADP(+) [endoplasmic reticulum]
   Genes: YALI0F12749g
   Evidence: PMID 18296751, 9368039
   Note: Reaction included due to orthology and bidirectional BLAST with S. cerevisiae gene, added by getModelFromHomology

516. ceramide-2' (sphinganine:n-C24:0OH) transport (y001121)
   ceramide-2' (C24) [endoplasmic reticulum] => ceramide-2' (C24) [Golgi]
   Evidence: PMID 12484746
   Note: Modeling reaction required for intercellular transport, gene unknown

517. ceramide-2' (sphinganine:n-C24:0OH) transport (reversible) (y001121_REV)
   ceramide-2' (C24) [Golgi] => ceramide-2' (C24) [endoplasmic reticulum]
   Evidence: PMID 12484746
   Note: Modeling reaction required for intercellular transport, gene unknown

518. NADP(+) transport (reversible) (y001963_REV)
   NADP(+) [endoplasmic reticulum] => NADP(+) [cytoplasm]
   Note: Modeling reaction required for intercellular transport, gene unknown

519. D-arabinose 1-dehydrogenase (NADP) (y000321_EXP_1), EC 1.1.1.117
   0.637781 prot_Q6CGV3 + D-arabinose + NADP(+) => D-arabinono-1,4-lactone + H+ + NADPH  (cytoplasm)
   Genes: YALI0A15906g

520. D-arabinose 1-dehydrogenase (NADP) (y000321_EXP_2), EC 1.1.1.117
   0.69924 prot_Q6CFG7 + D-arabinose + NADP(+) => D-arabinono-1,4-lactone + H+ + NADPH  (cytoplasm)
   Genes: YALI0B07117g

521. D-arabinose 1-dehydrogenase (NADP) (y000321_EXP_3), EC 1.1.1.117
   0.638656 prot_Q6CDR7 + D-arabinose + NADP(+) => D-arabinono-1,4-lactone + H+ + NADPH  (cytoplasm)
   Genes: YALI0B21780g

522. D-arabinose 1-dehydrogenase (NADP) (y000321_EXP_4), EC 1.1.1.117
   0.640072 prot_Q6CCI5 + D-arabinose + NADP(+) => D-arabinono-1,4-lactone + H+ + NADPH  (cytoplasm)
   Genes: YALI0C09119g

523. D-arabinose 1-dehydrogenase (NADP) (y000321_EXP_5), EC 1.1.1.117
   0.651488 prot_Q6CC16 + D-arabinose + NADP(+) => D-arabinono-1,4-lactone + H+ + NADPH  (cytoplasm)
   Genes: YALI0C13508g

524. D-arabinose 1-dehydrogenase (NADP) (y000321_EXP_6), EC 1.1.1.117
   0.639569 prot_Q6CAC3 + D-arabinose + NADP(+) => D-arabinono-1,4-lactone + H+ + NADPH  (cytoplasm)
   Genes: YALI0D04092g

525. D-arabinose 1-dehydrogenase (NADP) (y000321_EXP_7), EC 1.1.1.117
   0.638004 prot_Q6C5G1 + D-arabinose + NADP(+) => D-arabinono-1,4-lactone + H+ + NADPH  (cytoplasm)
   Genes: YALI0E18348g

526. D-arabinose 1-dehydrogenase (NADP) (y000321_EXP_8), EC 1.1.1.117
   0.677673 prot_Q6C2L0 + D-arabinose + NADP(+) => D-arabinono-1,4-lactone + H+ + NADPH  (cytoplasm)
   Genes: YALI0F06974g

527. NADP(+) transport (y001963)
   NADP(+) [cytoplasm] => NADP(+) [endoplasmic reticulum]
   Note: Modeling reaction required for intercellular transport, gene unknown

528. NADP(+) transport, cytoplasm-ER membrane (y003530)
   NADP(+) [cytoplasm] => NADP(+) [endoplasmic reticulum membrane]
   Note: Modeling reaction required for intercellular transport, gene unknown

529. NADP(+) transport, cytoplasm-ER membrane (reversible) (y003530_REV)
   NADP(+) [endoplasmic reticulum membrane] => NADP(+) [cytoplasm]
   Note: Modeling reaction required for intercellular transport, gene unknown

530. NADP(+) transport, cytoplasm-lipid particle (y003584)
   NADP(+) [cytoplasm] => NADP(+) [lipid particle]
   Note: Modeling reaction required for intercellular transport, gene unknown

531. NADP(+) transport, cytoplasm-lipid particle (reversible) (y003584_REV)
   NADP(+) [lipid particle] => NADP(+) [cytoplasm]
   Note: Modeling reaction required for intercellular transport, gene unknown

532. ceramide-1 hydroxylase (26C) (y000262), EC 1.-.-.-
   5.36568 prot_Q6C1X0 [cytoplasm] + ceramide-1 (C26) [endoplasmic reticulum] + H+ [endoplasmic reticulum] + NADPH [endoplasmic reticulum] + oxygen [endoplasmic reticulum] => ceramide-2' (C26) [endoplasmic reticulum] + H2O [endoplasmic reticulum] + NADP(+) [endoplasmic reticulum]
   Genes: YALI0F12749g
   Evidence: PMID 18296751, 9368039
   Note: Reaction included due to orthology and bidirectional BLAST with S. cerevisiae gene, added by getModelFromHomology

533. ceramide-2' (sphinganine:n-C26:0OH) transport (y001122)
   ceramide-2' (C26) [endoplasmic reticulum] => ceramide-2' (C26) [Golgi]
   Evidence: PMID 12484746
   Note: Modeling reaction required for intercellular transport, gene unknown

534. ceramide-2' (sphinganine:n-C26:0OH) transport (reversible) (y001122_REV)
   ceramide-2' (C26) [Golgi] => ceramide-2' (C26) [endoplasmic reticulum]
   Evidence: PMID 12484746
   Note: Modeling reaction required for intercellular transport, gene unknown

535. ceramide-3 synthase (24C) (y000267), EC 1.-.-.-
   5.26147 prot_Q6C1X0 [cytoplasm] + ceramide-2 (C24) [endoplasmic reticulum] + H+ [endoplasmic reticulum] + NADPH [endoplasmic reticulum] + oxygen [endoplasmic reticulum] => ceramide-3 (C24) [endoplasmic reticulum] + H2O [endoplasmic reticulum] + NADP(+) [endoplasmic reticulum]
   Genes: YALI0F12749g
   Evidence: PMID 18296751, 9368039
   Note: Reaction included due to orthology and bidirectional BLAST with S. cerevisiae gene, added by getModelFromHomology

536. ceramide-4 synthase (24C) (y000269), EC 1.-.-.-
   5.24144 prot_Q6C1X0 [cytoplasm] + ceramide-3 (C24) [endoplasmic reticulum] + H+ [endoplasmic reticulum] + NADPH [endoplasmic reticulum] + oxygen [endoplasmic reticulum] => ceramide-4 (C24) [endoplasmic reticulum] + H2O [endoplasmic reticulum] + NADP(+) [endoplasmic reticulum]
   Genes: YALI0F12749g
   Evidence: PMID 18296751, 9368039
   Note: Reaction included due to orthology and bidirectional BLAST with S. cerevisiae gene, added by getModelFromHomology

537. ceramide transport (reversible) (y001678_REV)
   ceramide-4 (C24) [endoplasmic reticulum] => ceramide-4 (C24) [Golgi]
   Note: Modeling reaction required for intercellular transport, gene unknown

538. ceramide transport (y001678)
   ceramide-4 (C24) [Golgi] => ceramide-4 (C24) [endoplasmic reticulum]
   Note: Modeling reaction required for intercellular transport, gene unknown

539. ceramide-3 (Phytosphingosine:n-C24:0OH) transport (y001123)
   ceramide-3 (C24) [endoplasmic reticulum] => ceramide-3 (C24) [Golgi]
   Evidence: PMID 12484746
   Note: Modeling reaction required for intercellular transport, gene unknown

540. ceramide-3 (Phytosphingosine:n-C24:0OH) transport (reversible) (y001123_REV)
   ceramide-3 (C24) [Golgi] => ceramide-3 (C24) [endoplasmic reticulum]
   Evidence: PMID 12484746
   Note: Modeling reaction required for intercellular transport, gene unknown

541. ceramide-3 synthase (26C) (y000268), EC 1.-.-.-
   5.26478 prot_Q6C1X0 [cytoplasm] + ceramide-2 (C26) [endoplasmic reticulum] + H+ [endoplasmic reticulum] + NADPH [endoplasmic reticulum] + oxygen [endoplasmic reticulum] => ceramide-3 (C26) [endoplasmic reticulum] + H2O [endoplasmic reticulum] + NADP(+) [endoplasmic reticulum]
   Genes: YALI0F12749g
   Evidence: PMID 18296751, 9368039
   Note: Reaction included due to orthology and bidirectional BLAST with S. cerevisiae gene, added by getModelFromHomology

542. ceramide-4 synthase (26C) (y000270), EC 1.-.-.-
   5.24285 prot_Q6C1X0 [cytoplasm] + ceramide-3 (C26) [endoplasmic reticulum] + H+ [endoplasmic reticulum] + NADPH [endoplasmic reticulum] + oxygen [endoplasmic reticulum] => ceramide-4 (C26) [endoplasmic reticulum] + H2O [endoplasmic reticulum] + NADP(+) [endoplasmic reticulum]
   Genes: YALI0F12749g
   Evidence: PMID 18296751, 9368039
   Note: Reaction included due to orthology and bidirectional BLAST with S. cerevisiae gene, added by getModelFromHomology

543. ceramide transport (reversible) (y001681_REV)
   ceramide-4 (C26) [endoplasmic reticulum] => ceramide-4 (C26) [Golgi]
   Note: Modeling reaction required for intercellular transport, gene unknown

544. ceramide transport (y001681)
   ceramide-4 (C26) [Golgi] => ceramide-4 (C26) [endoplasmic reticulum]
   Note: Modeling reaction required for intercellular transport, gene unknown

545. ceramide-3 (Phytosphingosine:n-C26:0OH) transport (y001124)
   ceramide-3 (C26) [endoplasmic reticulum] => ceramide-3 (C26) [Golgi]
   Evidence: PMID 12484746
   Note: Modeling reaction required for intercellular transport, gene unknown

546. ceramide-3 (Phytosphingosine:n-C26:0OH) transport (reversible) (y001124_REV)
   ceramide-3 (C26) [Golgi] => ceramide-3 (C26) [endoplasmic reticulum]
   Evidence: PMID 12484746
   Note: Modeling reaction required for intercellular transport, gene unknown

547. usage_prot_Q6C1X5
   => prot_Q6C1X5  (cytoplasm)
   Genes: YALI0F12639g

548. usage_prot_Q6C1Z1
   => prot_Q6C1Z1  (cytoplasm)
   Genes: YALI0F12199g

549. usage_prot_Q6C1Z2
   => prot_Q6C1Z2  (cytoplasm)
   Genes: YALI0F12177g

550. usage_prot_Q6C1Z6
   => prot_Q6C1Z6  (cytoplasm)
   Genes: YALI0F12089g

551. usage_prot_Q6C203
   prot_pool => prot_Q6C203  (cytoplasm)
   Genes: YALI0F11935g

552. usage_prot_Q6C211
   => prot_Q6C211  (cytoplasm)
   Genes: YALI0F11759g

553. usage_prot_Q6C216
   prot_pool => prot_Q6C216  (cytoplasm)
   Genes: YALI0F11649g

554. usage_prot_Q6C219
   => prot_Q6C219  (cytoplasm)
   Genes: YALI0F11583g

555. usage_prot_Q6C231
   => prot_Q6C231  (cytoplasm)
   Genes: YALI0F11297g

556. usage_prot_Q6C234
   => prot_Q6C234  (cytoplasm)
   Genes: YALI0F11231g

557. usage_prot_Q6C246
   => prot_Q6C246  (cytoplasm)
   Genes: YALI0F10923g

558. usage_prot_Q6C282
   prot_pool => prot_Q6C282  (cytoplasm)
   Genes: YALI0F10010g

559. 1-acyl-sn-gylcerol-3-phosphate acyltransferase (y000009_EXP_2), EC 2.3.1.51
   acyl-CoA [lipid particle] + 1-acyl-sn-glycerol 3-phosphate [lipid particle] + 0.00161707 prot_Q6C282 [cytoplasm] => phosphatidate [lipid particle] + CoA [lipid particle]
   Genes: YALI0F10010g
   Note: Reaction included due to bidirectional BLAST with S. cerevisiae gene, collapsed lipid metabolism

560. usage_prot_Q6C284
   => prot_Q6C284  (cytoplasm)
   Genes: YALI0F09966g

561. usage_prot_Q6C296
   => prot_Q6C296  (cytoplasm)
   Genes: YALI0F09625g

562. usage_prot_Q6C297
   => prot_Q6C297  (cytoplasm)
   Genes: YALI0F09603g

563. usage_prot_Q6C299
   => prot_Q6C299  (cytoplasm)
   Genes: YALI0F09559g

564. usage_prot_Q6C2A4
   => prot_Q6C2A4  (cytoplasm)
   Genes: YALI0F09449g

565. usage_prot_Q6C2A7
   => prot_Q6C2A7  (cytoplasm)
   Genes: YALI0F09405g

566. usage_prot_Q6C2B0
   prot_pool => prot_Q6C2B0  (cytoplasm)
   Genes: YALI0F09339g

567. cytidylate kinase (CMP) (y001703)
   0.0161213 prot_Q6C2B0 + ATP + CMP => ADP + CDP  (cytoplasm)
   Genes: YALI0F09339g
   Note: Reaction included due to orthology with S. cerevisiae gene

568. CDP transport (y001675)
   CDP [cytoplasm] => CDP [nucleus]
   Note: Modeling reaction required for intercellular transport, gene unknown

569. CDP transport (reversible) (y001675_REV)
   CDP [nucleus] => CDP [cytoplasm]
   Note: Modeling reaction required for intercellular transport, gene unknown

570. CDP transport, cytoplasm-ER membrane (y003539)
   CDP [cytoplasm] => CDP [endoplasmic reticulum membrane]
   Note: Modeling reaction required for intercellular transport, gene unknown

571. CDP transport, cytoplasm-ER membrane (reversible) (y003539_REV)
   CDP [endoplasmic reticulum membrane] => CDP [cytoplasm]
   Note: Modeling reaction required for intercellular transport, gene unknown

572. cytidylate kinase (dCMP) (y001704)
   0.0905441 prot_Q6C2B0 + ATP + dCMP => ADP + dCDP  (cytoplasm)
   Genes: YALI0F09339g
   Note: Reaction included due to orthology with S. cerevisiae gene

573. cytidylate kinase (dCMP) (reversible) (y001704_REV)
   3.7551 prot_Q6C2B0 + ADP + dCDP => ATP + dCMP  (cytoplasm)
   Genes: YALI0F09339g
   Note: Reaction included due to orthology with S. cerevisiae gene

574. dCDP transport (y001721)
   dCDP [cytoplasm] => dCDP [nucleus]
   Note: Modeling reaction required for intercellular transport, gene unknown

575. dCDP transport (reversible) (y001721_REV)
   dCDP [nucleus] => dCDP [cytoplasm]
   Note: Modeling reaction required for intercellular transport, gene unknown

576. usage_prot_Q6C2B3
   => prot_Q6C2B3  (cytoplasm)
   Genes: YALI0F09273g

577. usage_prot_Q6C2B4
   => prot_Q6C2B4  (cytoplasm)
   Genes: YALI0F09251g

578. usage_prot_Q6C2B5
   => prot_Q6C2B5  (cytoplasm)
   Genes: YALI0F09229g

579. usage_prot_Q6C2C1
   prot_pool => prot_Q6C2C1  (cytoplasm)
   Genes: YALI0F09097g

580. usage_prot_Q6C2D8
   => prot_Q6C2D8  (cytoplasm)
   Genes: YALI0F08723g

581. usage_prot_Q6C2D9
   => prot_Q6C2D9  (cytoplasm)
   Genes: YALI0F08701g

582. usage_prot_Q6C2E3
   => prot_Q6C2E3  (cytoplasm)
   Genes: YALI0F08613g

583. usage_prot_Q6C2F2
   => prot_Q6C2F2  (cytoplasm)
   Genes: YALI0F08415g

584. usage_prot_Q6C2F8
   => prot_Q6C2F8  (cytoplasm)
   Genes: YALI0F08283g

585. usage_prot_Q6C2F9
   prot_pool => prot_Q6C2F9  (cytoplasm)
   Genes: YALI0F08217g

586. usage_prot_Q6C2G0
   => prot_Q6C2G0  (cytoplasm)
   Genes: YALI0F08195g

587. hydrogen peroxide reductase (thioredoxin) (y000551), EC 1.11.1.15
   9.2232e-06 prot_Q6C2G0 [cytoplasm] + 3.70458e-06 prot_Q6C399 [cytoplasm] + hydrogen peroxide [mitochondrion] + TRX1 [mitochondrion] => 2 H2O [mitochondrion] + TRX1 disulphide [mitochondrion]
   Genes: YALI0F08195g and YALI0F01496g
   Evidence: PMID 10821871
   Note: Reaction included due to orthology and bidirectional BLAST with S. cerevisiae gene, added by getModelFromHomology, manual curated grRules

588. usage_prot_Q6C2H6
   => prot_Q6C2H6  (cytoplasm)
   Genes: YALI0F07821g

589. usage_prot_Q6C2I1
   => prot_Q6C2I1  (cytoplasm)
   Genes: YALI0F07711g

590. usage_prot_Q6C2K7
   => prot_Q6C2K7  (cytoplasm)
   Genes: YALI0F07062g

591. usage_prot_Q6C2L0
   prot_pool => prot_Q6C2L0  (cytoplasm)
   Genes: YALI0F06974g

592. usage_prot_Q6C2L4
   prot_pool => prot_Q6C2L4  (cytoplasm)
   Genes: YALI0F06842g

593. usage_prot_Q6C2L5
   prot_pool => prot_Q6C2L5  (cytoplasm)
   Genes: YALI0F06820g

594. usage_prot_Q6C2M0
   => prot_Q6C2M0  (cytoplasm)
   Genes: YALI0F06710g

595. usage_prot_Q6C2M6
   => prot_Q6C2M6  (cytoplasm)
   Genes: YALI0F06578g

596. usage_prot_Q6C2N1
   => prot_Q6C2N1  (cytoplasm)
   Genes: YALI0F06468g

597. usage_prot_Q6C2N3
   => prot_Q6C2N3  (cytoplasm)
   Genes: YALI0F06424g

598. usage_prot_Q6C2Q4
   => prot_Q6C2Q4  (cytoplasm)
   Genes: YALI0F05984g

599. usage_prot_Q6C2Q5
   => prot_Q6C2Q5  (cytoplasm)
   Genes: YALI0F05962g

600. usage_prot_Q6C2Q9
   => prot_Q6C2Q9  (cytoplasm)
   Genes: YALI0F05874g

601. usage_prot_Q6C2S1
   => prot_Q6C2S1  (cytoplasm)
   Genes: YALI0F05632g

602. usage_prot_Q6C2S2
   => prot_Q6C2S2  (cytoplasm)
   Genes: YALI0F05610g

603. usage_prot_Q6C2S7
   => prot_Q6C2S7  (cytoplasm)
   Genes: YALI0F05500g

604. usage_prot_Q6C2T9
   => prot_Q6C2T9  (cytoplasm)
   Genes: YALI0F05214g

605. usage_prot_Q6C2U0
   => prot_Q6C2U0  (cytoplasm)
   Genes: YALI0F05192g

606. usage_prot_Q6C2U7
   => prot_Q6C2U7  (cytoplasm)
   Genes: YALI0F05038g

607. usage_prot_Q6C2V6
   => prot_Q6C2V6  (cytoplasm)
   Genes: YALI0F04774g

608. usage_prot_Q6C2W9
   => prot_Q6C2W9  (cytoplasm)
   Genes: YALI0F04444g

609. usage_prot_Q6C2X2
   => prot_Q6C2X2  (cytoplasm)
   Genes: YALI0F04378g

610. usage_prot_Q6C2Y0
   => prot_Q6C2Y0  (cytoplasm)
   Genes: YALI0F04169g

611. usage_prot_Q6C2Y3
   prot_pool => prot_Q6C2Y3  (cytoplasm)
   Genes: YALI0F04103g

612. usage_prot_Q6C2Y4
   prot_pool => prot_Q6C2Y4  (cytoplasm)
   Genes: YALI0F04095g

613. usage_prot_Q6C2Y8
   => prot_Q6C2Y8  (cytoplasm)
   Genes: YALI0F04015g

614. usage_prot_Q6C307
   => prot_Q6C307  (cytoplasm)
   Genes: YALI0F03597g

615. usage_prot_Q6C309
   => prot_Q6C309  (cytoplasm)
   Genes: YALI0F03567g

616. usage_prot_Q6C325
   => prot_Q6C325  (cytoplasm)
   Genes: YALI0F03201g

617. usage_prot_Q6C326
   => prot_Q6C326  (cytoplasm)
   Genes: YALI0F03179g

618. usage_prot_Q6C336
   => prot_Q6C336  (cytoplasm)
   Genes: YALI0F02937g

619. lysoPI acyltransferase, ER membrane (y102462), EC 2.3.-.-
   sn-2-acyl-1-lysophosphatidylinositol [endoplasmic reticulum membrane] + acyl-CoA [endoplasmic reticulum membrane] + 0.898572 prot_Q6C336 [cytoplasm] => 1-phosphatidyl-1D-myo-inositol [endoplasmic reticulum membrane] + CoA [endoplasmic reticulum membrane]
   Genes: YALI0F02937g
   Evidence: PMID 22345606
   Note: Reaction included due to bidirectional BLAST with S. cerevisiae gene, collapsed lipid metabolism

620. lysoPI acyltransferase, ER membrane (reversible) (y102462_REV), EC 2.3.-.-
   1-phosphatidyl-1D-myo-inositol [endoplasmic reticulum membrane] + 0.39284 prot_Q6C336 [cytoplasm] + CoA [endoplasmic reticulum membrane] => sn-2-acyl-1-lysophosphatidylinositol [endoplasmic reticulum membrane] + acyl-CoA [endoplasmic reticulum membrane]
   Genes: YALI0F02937g
   Evidence: PMID 22345606
   Note: Reaction included due to bidirectional BLAST with S. cerevisiae gene, collapsed lipid metabolism

621. 1-acyl-sn-gylcerol-3-phosphate acyltransferase (y000008_EXP_1), EC 2.3.1.51
   acyl-CoA [endoplasmic reticulum membrane] + 1-acyl-sn-glycerol 3-phosphate [endoplasmic reticulum membrane] + 0.61254 prot_Q6C5D5 [cytoplasm] => phosphatidate [endoplasmic reticulum membrane] + CoA [endoplasmic reticulum membrane]
   Genes: YALI0E18964g
   Note: Reaction included due to bidirectional BLAST with S. cerevisiae gene, collapsed lipid metabolism

622. usage_prot_Q6C338
   => prot_Q6C338  (cytoplasm)
   Genes: YALI0F02893g

623. usage_prot_Q6C340
   => prot_Q6C340  (cytoplasm)
   Genes: YALI0F02849g

624. usage_prot_Q6C350
   => prot_Q6C350  (cytoplasm)
   Genes: YALI0F02629g

625. usage_prot_Q6C354
   => prot_Q6C354  (cytoplasm)
   Genes: YALI0F02497g

626. usage_prot_Q6C363
   prot_pool => prot_Q6C363  (cytoplasm)
   Genes: YALI0F02299g

627. usage_prot_Q6C387
   => prot_Q6C387  (cytoplasm)
   Genes: YALI0F01771g

628. usage_prot_Q6C391
   => prot_Q6C391  (cytoplasm)
   Genes: YALI0F01672g

629. usage_prot_Q6C399
   => prot_Q6C399  (cytoplasm)
   Genes: YALI0F01496g

630. usage_prot_Q6C3A8
   => prot_Q6C3A8  (cytoplasm)
   Genes: YALI0F01210g

631. usage_prot_Q6C3B4
   prot_pool => prot_Q6C3B4  (cytoplasm)
   Genes: YALI0F01078g

632. usage_prot_Q6C3E0
   prot_pool => prot_Q6C3E0  (cytoplasm)
   Genes: YALI0F00506g

633. usage_prot_Q6C3E1
   => prot_Q6C3E1  (cytoplasm)
   Genes: YALI0F00484g

634. usage_prot_Q6C3E2
   prot_pool => prot_Q6C3E2  (cytoplasm)
   Genes: YALI0F00462g

635. usage_prot_Q6C3E5
   => prot_Q6C3E5  (cytoplasm)
   Genes: YALI0F00396g

636. leukotriene A4 hydrolase (y000703), EC 3.3.2.6
   1.00739 prot_Q6C3E5 + H2O + leukotriene A4 => (5S,6S)-di-HETE  (cytoplasm)
   Genes: YALI0F00396g
   Evidence: PMID 11601994
   Note: Reaction included due to bidirectional BLAST with S. cerevisiae gene, added by getModelFromHomology

637. leukotriene A4 hydrolase (reversible) (y000703_REV), EC 3.3.2.6
   6.17467 prot_Q6C3E5 + (5S,6S)-di-HETE => H2O + leukotriene A4  (cytoplasm)
   Genes: YALI0F00396g
   Evidence: PMID 11601994
   Note: Reaction included due to bidirectional BLAST with S. cerevisiae gene, added by getModelFromHomology

638. leukotriene A4 hydrolase (y000705), EC 3.3.2.6
   1.00739 prot_Q6C3E5 + H2O + leukotriene A4 => Delta(6)-trans,Delta(8)-cis-leukotriene B4  (cytoplasm)
   Genes: YALI0F00396g
   Evidence: PMID 11601994
   Note: Reaction included due to bidirectional BLAST with S. cerevisiae gene, added by getModelFromHomology

639. leukotriene A4 hydrolase (reversible) (y000705_REV), EC 3.3.2.6
   7.92168 prot_Q6C3E5 + Delta(6)-trans,Delta(8)-cis-leukotriene B4 => H2O + leukotriene A4  (cytoplasm)
   Genes: YALI0F00396g
   Evidence: PMID 11601994
   Note: Reaction included due to bidirectional BLAST with S. cerevisiae gene, added by getModelFromHomology

640. leukotriene A4 hydrolase (y000707), EC 3.3.2.6
   1.00739 prot_Q6C3E5 + H2O + leukotriene A4 => leukotriene B4  (cytoplasm)
   Genes: YALI0F00396g
   Evidence: PMID 11601994
   Note: Reaction included due to bidirectional BLAST with S. cerevisiae gene, added by getModelFromHomology